Lactobacillus sunkii DSM 19904 (Tjmoutinho/Lactobacillus): Pantothenate and CoA biosynthesis
Organism: Lentilactobacillus sunkii DSM 19904
11 reactions and 9 genes.
The model file names no subsystems; reactions are grouped by the subsystem or pathway that their identifiers have in BiGG, VMH, KEGG or MetaCyc, so a group may be only a fragment of its pathway.

- CoA + apo-ACP <=> Adenosine 3-5-bisphosphate + ACP in the cytosol. CoA:apo-[acyl-carrier-protein] pantetheinephosphotransferase (EC 2.7.8.-, 2.7.8.7), encoded by 1423808_._3_._peg_._1077.
- ATP + PAN <=> ADP + H+ + 4-phosphopantothenate in the cytosol. ATP:pantothenate 4'-phosphotransferase (EC 2.7.1.33), encoded by 1423808_._3_._peg_._991 or 1423808_._3_._peg_._991.
- CTP + L-Cysteine + 4-phosphopantothenate => PPi + CMP + 2 H+ + (R)-4'-Phosphopantothenoyl-L-cysteine in the cytosol. (R)-4'-Phosphopantothenate:L-cysteine ligase (EC 6.3.2.5), encoded by 1423808_._3_._peg_._79.
- ATP + N-Pantothenoylcysteine <=> ADP + H+ + (R)-4'-Phosphopantothenoyl-L-cysteine in the cytosol. ATP:pantothenate 4'-phosphotransferase (EC 2.7.1.33), encoded by 1423808_._3_._peg_._991.
- H+ + (R)-4'-Phosphopantothenoyl-L-cysteine => CO2 + Phosphopantetheine in the cytosol. N-[(R)-4'-Phosphopantothenoyl]-L-cysteine carboxy-lyase (EC 4.1.1.36), encoded by 1423808_._3_._peg_._79 and 1423808_._3_._peg_._79.
- ATP + Phosphopantetheine <=> PPi + Dephospho-CoA in the cytosol. ATP:pantetheine-4'-phosphate adenylyltransferase (EC 2.7.7.3), encoded by 1423808_._3_._peg_._2020.
- ATP + Dephospho-CoA => ADP + CoA + H+ in the cytosol. ATP:dephospho-CoA 3'-phosphotransferase (EC 2.7.1.24), encoded by 1423808_._3_._peg_._146.
- ATP + Pantetheine <=> ADP + H+ + Phosphopantetheine in the cytosol. ATP:pantothenate 4'-phosphotransferase (EC 2.7.1.33, 2.7.1.34), encoded by 1423808_._3_._peg_._991.
- ATP + L-Cysteine + 4-phosphopantothenate => PPi + AMP + 2 H+ + (R)-4'-Phosphopantothenoyl-L-cysteine in the cytosol. (R)-4'-Phosphopantothenate:L-cysteine ligase (EC 6.3.2.5, 6.3.2.51), encoded by 1423808_._3_._peg_._79.
- NADP + Pantoate <=> NADPH + H+ + 2-Dehydropantoate in the cytosol. (R)-Pantoate:NADP+ 2-oxidoreductase (EC 1.1.1.169), encoded by (1423808_._3_._peg_._1537 or 1423808_._3_._peg_._2322 or 1423808_._3_._peg_._2450) or (1423808_._3_._peg_._1537 or 1423808_._3_._peg_._2322 or 1423808_._3_._peg_._2450).
- H2O + 3-Methyl-2-oxobutanoate + 5-10-Methylenetetrahydrofolate <=> Tetrahydrofolate + 2-Dehydropantoate in the cytosol. 5,10-Methylenetetrahydrofolate:3-methyl-2-oxobutanoate hydroxymethyltransferase (EC 2.1.2.11), encoded by 1423808_._3_._peg_._453.

Genes: 1423808_._3_._peg_._79, 1423808_._3_._peg_._146, 1423808_._3_._peg_._2020, 1423808_._3_._peg_._1077, 1423808_._3_._peg_._991, 1423808_._3_._peg_._1537, 1423808_._3_._peg_._2322, 1423808_._3_._peg_._2450, 1423808_._3_._peg_._453